AGORA2 Streptococcus sanguinis ATCC 49296: Propanoate metabolism
Organism: Streptococcus sanguinis ATCC 49296
8 reactions and 12 genes.

reaction | equation | compartment | EC | gene rule | PMID
2-Hydroxybutyrate:NAD+ Oxidoreductase | 2-Hydroxybutyrate + Nicotinamide adenine dinucleotide <=> 2-Oxobutanoate + proton + Nicotinamide adenine dinucleotide - reduced | cytosol | 1.1.1.27 | HMPREF8578_RS10145 or WP_000204722.1 | -
2-Oxobutanoate formate lyase | 2-Oxobutanoate + Coenzyme A => Formate + Propanoyl-CoA | cytosol | 2.3.1.54 | HMPREF8578_RS06315 | -
Phosphate acetyltransferase | hydrogenphosphate + Propanoyl-CoA => Coenzyme A + Propanoyl phosphate | cytosol | 2.3.1.8 | HMPREF8578_RS09720 or WP_000451583.1 | -
Propionate kinase | ADP + Propanoyl phosphate <=> ATP + Propionate | cytosol | 2.7.2.1 | HMPREF8578_RS03450 or WP_000167789.1 | -
S 2 Methyl 3 oxopropanoyl CoA pyruvate carboxyltransferase | (S)-methylmalonyl-CoA(5-) + Pyruvate <=> Oxaloacetate + Propanoyl-CoA | cytosol | - | WP_001293854.1 or HMPREF8578_RS08215 | -
Malonyl CoA pyruvate carboxytransferase | Malonyl-CoA + Pyruvate <=> Acetyl-CoA + Oxaloacetate | cytosol | - | HMPREF8578_RS08215 or WP_001293854.1 | -
ATP:branched-chain-fatty-acid 1-phosphotransferase | ATP + proton + Isobutyrate, 2-Methylpropanoate <=> 2-Methylpropanoyl phosphate + ADP | cytosol | - | WP_000869634.1 | -
3-Oxopropanoate:NADP+ oxidoreductase (decarboxylating, CoA-acetylating) | Coenzyme A + 3-oxopropanoate + Nicotinamide adenine dinucleotide phosphate <=> proton + Malonyl-CoA + Nicotinamide adenine dinucleotide phosphate - reduced | cytosol | - | WP_000542489.1 or HMPREF8578_RS09220 | -